v4.1.2 (JBiaggi/GECKO): Fatty acid degradation (part 1 of 2)
Organism: Yarrowia lipolytica
233 reactions and 25 genes.

reaction | equation | compartment | EC | gene rule | PMID
y000100: acetyl-CoA C-acyltransferase (palmitoyl-CoA) | 1.86259 prot_Q05493 [cytoplasm] + 3-oxooctadecanoyl-CoA [peroxisome] + CoA [peroxisome] → acetyl-CoA [peroxisome] + palmitoyl-CoA [peroxisome] | several | 2.3.1.16 | YALI0E18568g | -
y000123: acyl-CoA oxidase (hexadecanoyl-CoA) | 0.277813 prot_O74936 [cytoplasm] + oxygen [peroxisome] + palmitoyl-CoA [peroxisome] → hexadec-2-enoyl-CoA [peroxisome] + hydrogen peroxide [peroxisome] | several | 1.3.3.6 | YALI0D24750g | -
y000402_REV: fatty-acid--CoA ligase (hexadecanoate) (reversible) | 27.7119 prot_Q6C5Q8 [cytoplasm] + AMP [peroxisome] + diphosphate [peroxisome] + palmitoyl-CoA [peroxisome] → ATP [peroxisome] + CoA [peroxisome] + palmitate [peroxisome] | several | 6.2.1.3 | YALI0E16016g | -
y000402: fatty-acid--CoA ligase (hexadecanoate) | 30.8612 prot_Q6C5Q8 [cytoplasm] + ATP [peroxisome] + CoA [peroxisome] + palmitate [peroxisome] → AMP [peroxisome] + diphosphate [peroxisome] + palmitoyl-CoA [peroxisome] | several | 6.2.1.3 | YALI0E16016g | -
y000101: acetyl-CoA C-acyltransferase (tetracosanoyl-CoA) | 1.86259 prot_Q05493 [cytoplasm] + 3-oxohexacosanoyl-CoA [peroxisome] + CoA [peroxisome] → acetyl-CoA [peroxisome] + tetracosanoyl-CoA [peroxisome] | several | 2.3.1.16 | YALI0E18568g | -
y002241_EXP_1: acyl-CoA oxidase (tetracosanoyl-CoA) | 6.3771 prot_O74934 [cytoplasm] + oxygen [peroxisome] + tetracosanoyl-CoA [peroxisome] → hydrogen peroxide [peroxisome] + trans-tetracos-2-enoyl-CoA [peroxisome] | several | 1.3.3.6 | YALI0E32835g | 12697341
y002241_EXP_2: acyl-CoA oxidase (tetracosanoyl-CoA) | 0.762841 prot_Q6C6T0 [cytoplasm] + oxygen [peroxisome] + tetracosanoyl-CoA [peroxisome] → hydrogen peroxide [peroxisome] + trans-tetracos-2-enoyl-CoA [peroxisome] | several | 1.3.3.6 | YALI0E06567g | 12697341
y002241_EXP_3: acyl-CoA oxidase (tetracosanoyl-CoA) | 1.35672 prot_O74936 [cytoplasm] + oxygen [peroxisome] + tetracosanoyl-CoA [peroxisome] → hydrogen peroxide [peroxisome] + trans-tetracos-2-enoyl-CoA [peroxisome] | several | 1.3.3.6 | YALI0D24750g | 12697341
y002241_EXP_4: acyl-CoA oxidase (tetracosanoyl-CoA) | 2.45445 prot_F2Z630 [cytoplasm] + oxygen [peroxisome] + tetracosanoyl-CoA [peroxisome] → hydrogen peroxide [peroxisome] + trans-tetracos-2-enoyl-CoA [peroxisome] | several | 1.3.3.6 | YALI0C23859g | 12697341
y002241_EXP_5: acyl-CoA oxidase (tetracosanoyl-CoA) | 10.4046 prot_F2Z627 [cytoplasm] + oxygen [peroxisome] + tetracosanoyl-CoA [peroxisome] → hydrogen peroxide [peroxisome] + trans-tetracos-2-enoyl-CoA [peroxisome] | several | 1.3.3.6 | YALI0E27654g | 12697341
y002241_EXP_6: acyl-CoA oxidase (tetracosanoyl-CoA) | 2.40768 prot_O74935 [cytoplasm] + oxygen [peroxisome] + tetracosanoyl-CoA [peroxisome] → hydrogen peroxide [peroxisome] + trans-tetracos-2-enoyl-CoA [peroxisome] | several | 1.3.3.6 | YALI0F10857g | 12697341
y000102: acetyl-CoA C-acyltransferase (myristoyl-CoA) | 1.86259 prot_Q05493 [cytoplasm] + 3-oxopalmitoyl-CoA [peroxisome] + CoA [peroxisome] → acetyl-CoA [peroxisome] + myristoyl-CoA [peroxisome] | several | 2.3.1.16 | YALI0E18568g | -
y000125: acyl-CoA oxidase (tetradecanoyl-CoA) | 1.23056 prot_O74936 [cytoplasm] + myristoyl-CoA [peroxisome] + oxygen [peroxisome] → hydrogen peroxide [peroxisome] + trans-tetradec-2-enoyl-CoA [peroxisome] | several | 1.3.3.6 | YALI0D24750g | -
y000412_REV: fatty-acid--CoA ligase (tetradecanoate) (reversible) | 27.5638 prot_Q6C5Q8 [cytoplasm] + AMP [peroxisome] + diphosphate [peroxisome] + myristoyl-CoA [peroxisome] → ATP [peroxisome] + CoA [peroxisome] + myristate [peroxisome] | several | 6.2.1.3 | YALI0E16016g | -
y000412: fatty-acid--CoA ligase (tetradecanoate) | 31.7443 prot_Q6C5Q8 [cytoplasm] + ATP [peroxisome] + CoA [peroxisome] + myristate [peroxisome] → AMP [peroxisome] + diphosphate [peroxisome] + myristoyl-CoA [peroxisome] | several | 6.2.1.3 | YALI0E16016g | -
y000103_EXP_1: acetyl-CoA C-acetyltransferase | 0.907568 prot_Q6CFB6 + 2 acetyl-CoA → acetoacetyl-CoA + CoA | cytoplasm | 2.3.1.9 | YALI0B08536g | -
y000103_EXP_2: acetyl-CoA C-acetyltransferase | 4.09805 prot_Q6L8K7 + 2 acetyl-CoA → acetoacetyl-CoA + CoA | cytoplasm | 2.3.1.9 | YALI0E11099g | -
y000104_EXP_1: acetyl-CoA C-acetyltransferase | 0.907568 prot_Q6CFB6 [cytoplasm] + 2 acetyl-CoA [mitochondrion] → acetoacetyl-CoA [mitochondrion] + CoA [mitochondrion] | several | 2.3.1.9 | YALI0B08536g | -
y000104_EXP_2: acetyl-CoA C-acetyltransferase | 4.09805 prot_Q6L8K7 [cytoplasm] + 2 acetyl-CoA [mitochondrion] → acetoacetyl-CoA [mitochondrion] + CoA [mitochondrion] | several | 2.3.1.9 | YALI0E11099g | -
y000105: acetyl-CoA C-acyltransferase (lauroyl-CoA) | 1.86259 prot_Q05493 [cytoplasm] + 3-oxotetradecanoyl-CoA [peroxisome] + CoA [peroxisome] → acetyl-CoA [peroxisome] + lauroyl-CoA [peroxisome] | several | 2.3.1.16 | YALI0E18568g | -
y000121: acyl-CoA oxidase (dodecanoyl-CoA) | 1.19967 prot_O74936 [cytoplasm] + lauroyl-CoA [peroxisome] + oxygen [peroxisome] → hydrogen peroxide [peroxisome] + trans-dodec-2-enoyl-CoA [peroxisome] | several | 1.3.3.6 | YALI0D24750g | -
y000400_REV: fatty-acid--CoA ligase (dodecanoate) (reversible) | 27.4004 prot_Q6C5Q8 [cytoplasm] + AMP [peroxisome] + diphosphate [peroxisome] + lauroyl-CoA [peroxisome] → ATP [peroxisome] + CoA [peroxisome] + laurate [peroxisome] | several | 6.2.1.3 | YALI0E16016g | -
y000400: fatty-acid--CoA ligase (dodecanoate) | 29.1961 prot_Q6C5Q8 [cytoplasm] + ATP [peroxisome] + CoA [peroxisome] + laurate [peroxisome] → AMP [peroxisome] + diphosphate [peroxisome] + lauroyl-CoA [peroxisome] | several | 6.2.1.3 | YALI0E16016g | -
y000106: acetyl-CoA C-acyltransferase (octanoyl-CoA) | 1.86259 prot_Q05493 [cytoplasm] + 3-oxodecanoyl-CoA [peroxisome] + CoA [peroxisome] → acetyl-CoA [peroxisome] + octanoyl-CoA [peroxisome] | several | 2.3.1.16 | YALI0E18568g | -
y000410_REV: fatty-acid--CoA ligase (octanoate) (reversible) | 27.0233 prot_Q6C5Q8 [cytoplasm] + AMP [peroxisome] + diphosphate [peroxisome] + octanoyl-CoA [peroxisome] → ATP [peroxisome] + CoA [peroxisome] + octanoate [peroxisome] | several | 6.2.1.3 | YALI0E16016g | -
y000410: fatty-acid--CoA ligase (octanoate) | 29.495 prot_Q6C5Q8 [cytoplasm] + ATP [peroxisome] + CoA [peroxisome] + octanoate [peroxisome] → AMP [peroxisome] + diphosphate [peroxisome] + octanoyl-CoA [peroxisome] | several | 6.2.1.3 | YALI0E16016g | -
y002238_EXP_1: acyl-CoA oxidase (octanoyl-CoA) | 1.12581 prot_O74936 [cytoplasm] + octanoyl-CoA [peroxisome] + oxygen [peroxisome] → hydrogen peroxide [peroxisome] + trans-oct-2-enoyl-CoA [peroxisome] | several | 1.3.3.6 | YALI0D24750g | 12697341
y002238_EXP_2: acyl-CoA oxidase (octanoyl-CoA) | octanoyl-CoA + oxygen → hydrogen peroxide + trans-oct-2-enoyl-CoA | peroxisome | 1.3.3.6 | YALI0D27654g | 12697341
y002238_EXP_3: acyl-CoA oxidase (octanoyl-CoA) | 2.23341 prot_F2Z630 [cytoplasm] + octanoyl-CoA [peroxisome] + oxygen [peroxisome] → hydrogen peroxide [peroxisome] + trans-oct-2-enoyl-CoA [peroxisome] | several | 1.3.3.6 | YALI0C23859g | 12697341
y000107: acetyl-CoA C-acyltransferase (decanoyl-CoA) | 1.86259 prot_Q05493 [cytoplasm] + 3-oxolauroyl-CoA [peroxisome] + CoA [peroxisome] → acetyl-CoA [peroxisome] + decanoyl-CoA [peroxisome] | several | 2.3.1.16 | YALI0E18568g | -
y000120: acyl-CoA oxidase (decanoyl-CoA) | 1.16639 prot_O74936 [cytoplasm] + decanoyl-CoA [peroxisome] + oxygen [peroxisome] → hydrogen peroxide [peroxisome] + trans-dec-2-enoyl-CoA [peroxisome] | several | 1.3.3.6 | YALI0D24750g | -
y000399_REV: fatty-acid--CoA ligase (decanoate) (reversible) | 27.2222 prot_Q6C5Q8 [cytoplasm] + AMP [peroxisome] + decanoyl-CoA [peroxisome] + diphosphate [peroxisome] → ATP [peroxisome] + CoA [peroxisome] + decanoate [peroxisome] | several | 6.2.1.3 | YALI0E16016g | -
y000399: fatty-acid--CoA ligase (decanoate) | 29.5421 prot_Q6C5Q8 [cytoplasm] + ATP [peroxisome] + CoA [peroxisome] + decanoate [peroxisome] → AMP [peroxisome] + decanoyl-CoA [peroxisome] + diphosphate [peroxisome] | several | 6.2.1.3 | YALI0E16016g | -
y000122: acyl-CoA oxidase (hexacosanoyl-CoA) | 1.37745 prot_O74936 [cytoplasm] + hexacosanoyl-CoA [peroxisome] + oxygen [peroxisome] → hydrogen peroxide [peroxisome] + trans-hexacos-2-enoyl-CoA [peroxisome] | several | 1.3.3.6 | YALI0D24750g | -
y000165_EXP_1: mitochondrial alcohol dehydrogenase | 0.00293571 prot_Q6CGX5 [cytoplasm] + acetaldehyde [mitochondrion] + H+ [mitochondrion] + NADH [mitochondrion] → ethanol [mitochondrion] + NAD [mitochondrion] | several | 1.1.1.1 | YALI0A15147g | 12499363
y000165_EXP_2: mitochondrial alcohol dehydrogenase | 0.00294087 prot_Q6CGT5 [cytoplasm] + acetaldehyde [mitochondrion] + H+ [mitochondrion] + NADH [mitochondrion] → ethanol [mitochondrion] + NAD [mitochondrion] | several | 1.1.1.1 | YALI0A16379g | 12499363
y000165_EXP_3: mitochondrial alcohol dehydrogenase | 0.00294667 prot_Q6C7T0 [cytoplasm] + acetaldehyde [mitochondrion] + H+ [mitochondrion] + NADH [mitochondrion] → ethanol [mitochondrion] + NAD [mitochondrion] | several | 1.1.1.1 | YALI0D25630g | 12499363
y000165_EXP_4: mitochondrial alcohol dehydrogenase | 0.00298048 prot_Q6C6P0 [cytoplasm] + acetaldehyde [mitochondrion] + H+ [mitochondrion] + NADH [mitochondrion] → ethanol [mitochondrion] + NAD [mitochondrion] | several | 1.1.1.1 | YALI0E07766g | 12499363
y000165_EXP_5: mitochondrial alcohol dehydrogenase | 0.00296151 prot_F2Z678 [cytoplasm] + acetaldehyde [mitochondrion] + H+ [mitochondrion] + NADH [mitochondrion] → ethanol [mitochondrion] + NAD [mitochondrion] | several | 1.1.1.1 | YALI0E17787g | 12499363
y000166_EXP_1: aldehyde dehydrogenase (2-methylbutanol, NAD) | 0.00624241 prot_Q6CGX5 + 2-methylbutanal + H+ + NADH → 2-methylbutanol + NAD | cytoplasm | 1.1.1.-, 1.1.1.1, 1.1.1.284 | YALI0A15147g | 12702265
y000166_EXP_2: aldehyde dehydrogenase (2-methylbutanol, NAD) | 0.00625338 prot_Q6CGT5 + 2-methylbutanal + H+ + NADH → 2-methylbutanol + NAD | cytoplasm | 1.1.1.-, 1.1.1.1, 1.1.1.284 | YALI0A16379g | 12702265
y000166_EXP_3: aldehyde dehydrogenase (2-methylbutanol, NAD) | 0.00626569 prot_Q6C7T0 + 2-methylbutanal + H+ + NADH → 2-methylbutanol + NAD | cytoplasm | 1.1.1.-, 1.1.1.1, 1.1.1.284 | YALI0D25630g | 12702265
y000166_EXP_4: aldehyde dehydrogenase (2-methylbutanol, NAD) | 0.00633759 prot_Q6C6P0 + 2-methylbutanal + H+ + NADH → 2-methylbutanol + NAD | cytoplasm | 1.1.1.-, 1.1.1.1, 1.1.1.284 | YALI0E07766g | 12702265
y000166_EXP_5: aldehyde dehydrogenase (2-methylbutanol, NAD) | 0.00629725 prot_F2Z678 + 2-methylbutanal + H+ + NADH → 2-methylbutanol + NAD | cytoplasm | 1.1.1.-, 1.1.1.1, 1.1.1.284 | YALI0E17787g | 12702265
y000166_EXP_6: aldehyde dehydrogenase (2-methylbutanol, NAD) | 0.32533 prot_Q6C297 + 2-methylbutanal + H+ + NADH → 2-methylbutanol + NAD | cytoplasm | 1.1.1.-, 1.1.1.1, 1.1.1.284 | YALI0F09603g | 12702265
y000167_EXP_1: aldehyde dehydrogenase (2-methylbutanol, NAD) | 0.00624241 prot_Q6CGX5 [cytoplasm] + 2-methylbutanal [mitochondrion] + H+ [mitochondrion] + NADH [mitochondrion] → 2-methylbutanol [mitochondrion] + NAD [mitochondrion] | several | 1.1.1.1 | YALI0A15147g | 12499363
y000167_EXP_2: aldehyde dehydrogenase (2-methylbutanol, NAD) | 0.00625338 prot_Q6CGT5 [cytoplasm] + 2-methylbutanal [mitochondrion] + H+ [mitochondrion] + NADH [mitochondrion] → 2-methylbutanol [mitochondrion] + NAD [mitochondrion] | several | 1.1.1.1 | YALI0A16379g | 12499363
y000167_EXP_3: aldehyde dehydrogenase (2-methylbutanol, NAD) | 0.00626569 prot_Q6C7T0 [cytoplasm] + 2-methylbutanal [mitochondrion] + H+ [mitochondrion] + NADH [mitochondrion] → 2-methylbutanol [mitochondrion] + NAD [mitochondrion] | several | 1.1.1.1 | YALI0D25630g | 12499363
y000167_EXP_4: aldehyde dehydrogenase (2-methylbutanol, NAD) | 0.00633759 prot_Q6C6P0 [cytoplasm] + 2-methylbutanal [mitochondrion] + H+ [mitochondrion] + NADH [mitochondrion] → 2-methylbutanol [mitochondrion] + NAD [mitochondrion] | several | 1.1.1.1 | YALI0E07766g | 12499363
y000167_EXP_5: aldehyde dehydrogenase (2-methylbutanol, NAD) | 0.00629725 prot_F2Z678 [cytoplasm] + 2-methylbutanal [mitochondrion] + H+ [mitochondrion] + NADH [mitochondrion] → 2-methylbutanol [mitochondrion] + NAD [mitochondrion] | several | 1.1.1.1 | YALI0E17787g | 12499363
y000169_EXP_1: aldehyde dehydrogenase (2-phenylethanol, NAD) | 0.00624241 prot_Q6CGX5 + H+ + NADH + phenylacetaldehyde → 2-phenylethanol + NAD | cytoplasm | 1.1.1.-, 1.1.1.1, 1.1.1.284 | YALI0A15147g | 12702265
y000169_EXP_2: aldehyde dehydrogenase (2-phenylethanol, NAD) | 0.00625338 prot_Q6CGT5 + H+ + NADH + phenylacetaldehyde → 2-phenylethanol + NAD | cytoplasm | 1.1.1.-, 1.1.1.1, 1.1.1.284 | YALI0A16379g | 12702265
y000169_EXP_3: aldehyde dehydrogenase (2-phenylethanol, NAD) | 0.00626569 prot_Q6C7T0 + H+ + NADH + phenylacetaldehyde → 2-phenylethanol + NAD | cytoplasm | 1.1.1.-, 1.1.1.1, 1.1.1.284 | YALI0D25630g | 12702265
y000169_EXP_4: aldehyde dehydrogenase (2-phenylethanol, NAD) | 0.00633759 prot_Q6C6P0 + H+ + NADH + phenylacetaldehyde → 2-phenylethanol + NAD | cytoplasm | 1.1.1.-, 1.1.1.1, 1.1.1.284 | YALI0E07766g | 12702265
y000169_EXP_5: aldehyde dehydrogenase (2-phenylethanol, NAD) | 0.00629725 prot_F2Z678 + H+ + NADH + phenylacetaldehyde → 2-phenylethanol + NAD | cytoplasm | 1.1.1.-, 1.1.1.1, 1.1.1.284 | YALI0E17787g | 12702265
y000169_EXP_6: aldehyde dehydrogenase (2-phenylethanol, NAD) | 0.32533 prot_Q6C297 + H+ + NADH + phenylacetaldehyde → 2-phenylethanol + NAD | cytoplasm | 1.1.1.-, 1.1.1.1, 1.1.1.284 | YALI0F09603g | 12702265
y000170_EXP_1: aldehyde dehydrogenase (2-phenylethanol, NAD) | 0.00624241 prot_Q6CGX5 [cytoplasm] + H+ [mitochondrion] + NADH [mitochondrion] + phenylacetaldehyde [mitochondrion] → 2-phenylethanol [mitochondrion] + NAD [mitochondrion] | several | 1.1.1.1 | YALI0A15147g | 12499363
y000170_EXP_2: aldehyde dehydrogenase (2-phenylethanol, NAD) | 0.00625338 prot_Q6CGT5 [cytoplasm] + H+ [mitochondrion] + NADH [mitochondrion] + phenylacetaldehyde [mitochondrion] → 2-phenylethanol [mitochondrion] + NAD [mitochondrion] | several | 1.1.1.1 | YALI0A16379g | 12499363
y000170_EXP_3: aldehyde dehydrogenase (2-phenylethanol, NAD) | 0.00626569 prot_Q6C7T0 [cytoplasm] + H+ [mitochondrion] + NADH [mitochondrion] + phenylacetaldehyde [mitochondrion] → 2-phenylethanol [mitochondrion] + NAD [mitochondrion] | several | 1.1.1.1 | YALI0D25630g | 12499363
y000170_EXP_4: aldehyde dehydrogenase (2-phenylethanol, NAD) | 0.00633759 prot_Q6C6P0 [cytoplasm] + H+ [mitochondrion] + NADH [mitochondrion] + phenylacetaldehyde [mitochondrion] → 2-phenylethanol [mitochondrion] + NAD [mitochondrion] | several | 1.1.1.1 | YALI0E07766g | 12499363
y000170_EXP_5: aldehyde dehydrogenase (2-phenylethanol, NAD) | 0.00629725 prot_F2Z678 [cytoplasm] + H+ [mitochondrion] + NADH [mitochondrion] + phenylacetaldehyde [mitochondrion] → 2-phenylethanol [mitochondrion] + NAD [mitochondrion] | several | 1.1.1.1 | YALI0E17787g | 12499363
y000174_EXP_1: aldehyde dehydrogenase (acetylaldehyde, NAD) | 0.0616875 prot_Q6CD79 [cytoplasm] + acetaldehyde [mitochondrion] + H2O [mitochondrion] + NAD [mitochondrion] → acetate [mitochondrion] + 2 H+ [mitochondrion] + NADH [mitochondrion] | several | 1.2.1.5 | YALI0C03025g | 15256563
y000174_EXP_2: aldehyde dehydrogenase (acetylaldehyde, NAD) | 0.0615799 prot_Q6C9V7 [cytoplasm] + acetaldehyde [mitochondrion] + H2O [mitochondrion] + NAD [mitochondrion] → acetate [mitochondrion] + 2 H+ [mitochondrion] + NADH [mitochondrion] | several | 1.2.1.5 | YALI0D07942g | 15256563
y000174_EXP_3: aldehyde dehydrogenase (acetylaldehyde, NAD) | 0.0654201 prot_Q6C7J6 [cytoplasm] + acetaldehyde [mitochondrion] + H2O [mitochondrion] + NAD [mitochondrion] → acetate [mitochondrion] + 2 H+ [mitochondrion] + NADH [mitochondrion] | several | 1.2.1.5 | YALI0E00264g | 15256563
y000174_EXP_4: aldehyde dehydrogenase (acetylaldehyde, NAD) | 0.0649028 prot_Q6C2W9 [cytoplasm] + acetaldehyde [mitochondrion] + H2O [mitochondrion] + NAD [mitochondrion] → acetate [mitochondrion] + 2 H+ [mitochondrion] + NADH [mitochondrion] | several | 1.2.1.5 | YALI0F04444g | 15256563
y000175_EXP_1: aldehyde dehydrogenase (acetylaldehyde, NADP) | 0.0616875 prot_Q6CD79 [cytoplasm] + acetaldehyde [mitochondrion] + H2O [mitochondrion] + NADP(+) [mitochondrion] → acetate [mitochondrion] + 2 H+ [mitochondrion] + NADPH [mitochondrion] | several | 1.2.1.5 | YALI0C03025g | 15256563
y000175_EXP_2: aldehyde dehydrogenase (acetylaldehyde, NADP) | 0.0615799 prot_Q6C9V7 [cytoplasm] + acetaldehyde [mitochondrion] + H2O [mitochondrion] + NADP(+) [mitochondrion] → acetate [mitochondrion] + 2 H+ [mitochondrion] + NADPH [mitochondrion] | several | 1.2.1.5 | YALI0D07942g | 15256563
y000175_EXP_3: aldehyde dehydrogenase (acetylaldehyde, NADP) | 0.0654201 prot_Q6C7J6 [cytoplasm] + acetaldehyde [mitochondrion] + H2O [mitochondrion] + NADP(+) [mitochondrion] → acetate [mitochondrion] + 2 H+ [mitochondrion] + NADPH [mitochondrion] | several | 1.2.1.5 | YALI0E00264g | 15256563
y000175_EXP_4: aldehyde dehydrogenase (acetylaldehyde, NADP) | 0.0649028 prot_Q6C2W9 [cytoplasm] + acetaldehyde [mitochondrion] + H2O [mitochondrion] + NADP(+) [mitochondrion] → acetate [mitochondrion] + 2 H+ [mitochondrion] + NADPH [mitochondrion] | several | 1.2.1.5 | YALI0F04444g | 15256563
y000176_EXP_1: aldehyde dehydrogenase (indole-3-acetaldehyde, NAD) | 0.751805 prot_Q6CD79 [cytoplasm] + H2O [mitochondrion] + indol-3-ylacetaldehyde [mitochondrion] + NAD [mitochondrion] → 2 H+ [mitochondrion] + indole-3-acetate [mitochondrion] + NADH [mitochondrion] | several | 1.2.1.5 | YALI0C03025g | -
y000176_EXP_2: aldehyde dehydrogenase (indole-3-acetaldehyde, NAD) | 2.02604 prot_Q6C9V7 [cytoplasm] + H2O [mitochondrion] + indol-3-ylacetaldehyde [mitochondrion] + NAD [mitochondrion] → 2 H+ [mitochondrion] + indole-3-acetate [mitochondrion] + NADH [mitochondrion] | several | 1.2.1.5 | YALI0D07942g | -
y000176_EXP_3: aldehyde dehydrogenase (indole-3-acetaldehyde, NAD) | 4.28236 prot_Q6C7J6 [cytoplasm] + H2O [mitochondrion] + indol-3-ylacetaldehyde [mitochondrion] + NAD [mitochondrion] → 2 H+ [mitochondrion] + indole-3-acetate [mitochondrion] + NADH [mitochondrion] | several | 1.2.1.5 | YALI0E00264g | -
y000176_EXP_4: aldehyde dehydrogenase (indole-3-acetaldehyde, NAD) | 1.52999 prot_Q6C2W9 [cytoplasm] + H2O [mitochondrion] + indol-3-ylacetaldehyde [mitochondrion] + NAD [mitochondrion] → 2 H+ [mitochondrion] + indole-3-acetate [mitochondrion] + NADH [mitochondrion] | several | 1.2.1.5 | YALI0F04444g | -
y000177_EXP_1: aldehyde dehydrogenase (indole-3-acetaldehyde, NADP) | 0.751805 prot_Q6CD79 + H2O + indol-3-ylacetaldehyde + NADP(+) → 2 H+ + indole-3-acetate + NADPH | cytoplasm | 1.2.1.4 | YALI0C03025g | -
y000177_EXP_2: aldehyde dehydrogenase (indole-3-acetaldehyde, NADP) | 2.02604 prot_Q6C9V7 + H2O + indol-3-ylacetaldehyde + NADP(+) → 2 H+ + indole-3-acetate + NADPH | cytoplasm | 1.2.1.4 | YALI0D07942g | -
y000177_EXP_3: aldehyde dehydrogenase (indole-3-acetaldehyde, NADP) | 4.28236 prot_Q6C7J6 + H2O + indol-3-ylacetaldehyde + NADP(+) → 2 H+ + indole-3-acetate + NADPH | cytoplasm | 1.2.1.4 | YALI0E00264g | -
y000177_EXP_4: aldehyde dehydrogenase (indole-3-acetaldehyde, NADP) | 1.52999 prot_Q6C2W9 + H2O + indol-3-ylacetaldehyde + NADP(+) → 2 H+ + indole-3-acetate + NADPH | cytoplasm | 1.2.1.4 | YALI0F04444g | -
y000178_EXP_1: aldehyde dehydrogenase (indole-3-acetaldehyde, NADP) | 0.751805 prot_Q6CD79 [cytoplasm] + H2O [mitochondrion] + indol-3-ylacetaldehyde [mitochondrion] + NADP(+) [mitochondrion] → 2 H+ [mitochondrion] + indole-3-acetate [mitochondrion] + NADPH [mitochondrion] | several | 1.2.1.5 | YALI0C03025g | 9675847
y000178_EXP_2: aldehyde dehydrogenase (indole-3-acetaldehyde, NADP) | 2.02604 prot_Q6C9V7 [cytoplasm] + H2O [mitochondrion] + indol-3-ylacetaldehyde [mitochondrion] + NADP(+) [mitochondrion] → 2 H+ [mitochondrion] + indole-3-acetate [mitochondrion] + NADPH [mitochondrion] | several | 1.2.1.5 | YALI0D07942g | 9675847
y000178_EXP_3: aldehyde dehydrogenase (indole-3-acetaldehyde, NADP) | 4.28236 prot_Q6C7J6 [cytoplasm] + H2O [mitochondrion] + indol-3-ylacetaldehyde [mitochondrion] + NADP(+) [mitochondrion] → 2 H+ [mitochondrion] + indole-3-acetate [mitochondrion] + NADPH [mitochondrion] | several | 1.2.1.5 | YALI0E00264g | 9675847
y000178_EXP_4: aldehyde dehydrogenase (indole-3-acetaldehyde, NADP) | 1.52999 prot_Q6C2W9 [cytoplasm] + H2O [mitochondrion] + indol-3-ylacetaldehyde [mitochondrion] + NADP(+) [mitochondrion] → 2 H+ [mitochondrion] + indole-3-acetate [mitochondrion] + NADPH [mitochondrion] | several | 1.2.1.5 | YALI0F04444g | 9675847
y000179_EXP_1: aldehyde dehydrogenase (isoamyl alcohol, NAD) | 0.00624241 prot_Q6CGX5 + 3-methylbutanal + H+ + NADH → isoamylol + NAD | cytoplasm | 1.1.1.-, 1.1.1.1, 1.1.1.284 | YALI0A15147g | 12702265
y000179_EXP_2: aldehyde dehydrogenase (isoamyl alcohol, NAD) | 0.00625338 prot_Q6CGT5 + 3-methylbutanal + H+ + NADH → isoamylol + NAD | cytoplasm | 1.1.1.-, 1.1.1.1, 1.1.1.284 | YALI0A16379g | 12702265
y000179_EXP_3: aldehyde dehydrogenase (isoamyl alcohol, NAD) | 0.00626569 prot_Q6C7T0 + 3-methylbutanal + H+ + NADH → isoamylol + NAD | cytoplasm | 1.1.1.-, 1.1.1.1, 1.1.1.284 | YALI0D25630g | 12702265
y000179_EXP_4: aldehyde dehydrogenase (isoamyl alcohol, NAD) | 0.00633759 prot_Q6C6P0 + 3-methylbutanal + H+ + NADH → isoamylol + NAD | cytoplasm | 1.1.1.-, 1.1.1.1, 1.1.1.284 | YALI0E07766g | 12702265
y000179_EXP_5: aldehyde dehydrogenase (isoamyl alcohol, NAD) | 0.00629725 prot_F2Z678 + 3-methylbutanal + H+ + NADH → isoamylol + NAD | cytoplasm | 1.1.1.-, 1.1.1.1, 1.1.1.284 | YALI0E17787g | 12702265
y000179_EXP_6: aldehyde dehydrogenase (isoamyl alcohol, NAD) | 0.32533 prot_Q6C297 + 3-methylbutanal + H+ + NADH → isoamylol + NAD | cytoplasm | 1.1.1.-, 1.1.1.1, 1.1.1.284 | YALI0F09603g | 12702265
y000180_EXP_1: aldehyde dehydrogenase (isoamyl alcohol, NAD) | 0.00624241 prot_Q6CGX5 [cytoplasm] + 3-methylbutanal [mitochondrion] + H+ [mitochondrion] + NADH [mitochondrion] → isoamylol [mitochondrion] + NAD [mitochondrion] | several | 1.1.1.1 | YALI0A15147g | 12499363
y000180_EXP_2: aldehyde dehydrogenase (isoamyl alcohol, NAD) | 0.00625338 prot_Q6CGT5 [cytoplasm] + 3-methylbutanal [mitochondrion] + H+ [mitochondrion] + NADH [mitochondrion] → isoamylol [mitochondrion] + NAD [mitochondrion] | several | 1.1.1.1 | YALI0A16379g | 12499363
y000180_EXP_3: aldehyde dehydrogenase (isoamyl alcohol, NAD) | 0.00626569 prot_Q6C7T0 [cytoplasm] + 3-methylbutanal [mitochondrion] + H+ [mitochondrion] + NADH [mitochondrion] → isoamylol [mitochondrion] + NAD [mitochondrion] | several | 1.1.1.1 | YALI0D25630g | 12499363
y000180_EXP_4: aldehyde dehydrogenase (isoamyl alcohol, NAD) | 0.00633759 prot_Q6C6P0 [cytoplasm] + 3-methylbutanal [mitochondrion] + H+ [mitochondrion] + NADH [mitochondrion] → isoamylol [mitochondrion] + NAD [mitochondrion] | several | 1.1.1.1 | YALI0E07766g | 12499363
y000180_EXP_5: aldehyde dehydrogenase (isoamyl alcohol, NAD) | 0.00629725 prot_F2Z678 [cytoplasm] + 3-methylbutanal [mitochondrion] + H+ [mitochondrion] + NADH [mitochondrion] → isoamylol [mitochondrion] + NAD [mitochondrion] | several | 1.1.1.1 | YALI0E17787g | 12499363
y000182_EXP_1: aldehyde dehydrogenase (isobutyl alcohol, NAD) | 0.00624241 prot_Q6CGX5 + H+ + isobutyraldehyde + NADH → isobutanol + NAD | cytoplasm | 1.1.1.-, 1.1.1.1, 1.1.1.284 | YALI0A15147g | 12702265
y000182_EXP_2: aldehyde dehydrogenase (isobutyl alcohol, NAD) | 0.00625338 prot_Q6CGT5 + H+ + isobutyraldehyde + NADH → isobutanol + NAD | cytoplasm | 1.1.1.-, 1.1.1.1, 1.1.1.284 | YALI0A16379g | 12702265
y000182_EXP_3: aldehyde dehydrogenase (isobutyl alcohol, NAD) | 0.00626569 prot_Q6C7T0 + H+ + isobutyraldehyde + NADH → isobutanol + NAD | cytoplasm | 1.1.1.-, 1.1.1.1, 1.1.1.284 | YALI0D25630g | 12702265
y000182_EXP_4: aldehyde dehydrogenase (isobutyl alcohol, NAD) | 0.00633759 prot_Q6C6P0 + H+ + isobutyraldehyde + NADH → isobutanol + NAD | cytoplasm | 1.1.1.-, 1.1.1.1, 1.1.1.284 | YALI0E07766g | 12702265
y000182_EXP_5: aldehyde dehydrogenase (isobutyl alcohol, NAD) | 0.00629725 prot_F2Z678 + H+ + isobutyraldehyde + NADH → isobutanol + NAD | cytoplasm | 1.1.1.-, 1.1.1.1, 1.1.1.284 | YALI0E17787g | 12702265
y000182_EXP_6: aldehyde dehydrogenase (isobutyl alcohol, NAD) | 0.32533 prot_Q6C297 + H+ + isobutyraldehyde + NADH → isobutanol + NAD | cytoplasm | 1.1.1.-, 1.1.1.1, 1.1.1.284 | YALI0F09603g | 12702265
y000183_EXP_1: aldehyde dehydrogenase (isobutyl alcohol, NAD) | 0.00624241 prot_Q6CGX5 [cytoplasm] + H+ [mitochondrion] + isobutyraldehyde [mitochondrion] + NADH [mitochondrion] → isobutanol [mitochondrion] + NAD [mitochondrion] | several | 1.1.1.1 | YALI0A15147g | 12499363
y000183_EXP_2: aldehyde dehydrogenase (isobutyl alcohol, NAD) | 0.00625338 prot_Q6CGT5 [cytoplasm] + H+ [mitochondrion] + isobutyraldehyde [mitochondrion] + NADH [mitochondrion] → isobutanol [mitochondrion] + NAD [mitochondrion] | several | 1.1.1.1 | YALI0A16379g | 12499363
y000183_EXP_3: aldehyde dehydrogenase (isobutyl alcohol, NAD) | 0.00626569 prot_Q6C7T0 [cytoplasm] + H+ [mitochondrion] + isobutyraldehyde [mitochondrion] + NADH [mitochondrion] → isobutanol [mitochondrion] + NAD [mitochondrion] | several | 1.1.1.1 | YALI0D25630g | 12499363
y000183_EXP_4: aldehyde dehydrogenase (isobutyl alcohol, NAD) | 0.00633759 prot_Q6C6P0 [cytoplasm] + H+ [mitochondrion] + isobutyraldehyde [mitochondrion] + NADH [mitochondrion] → isobutanol [mitochondrion] + NAD [mitochondrion] | several | 1.1.1.1 | YALI0E07766g | 12499363
y000183_EXP_5: aldehyde dehydrogenase (isobutyl alcohol, NAD) | 0.00629725 prot_F2Z678 [cytoplasm] + H+ [mitochondrion] + isobutyraldehyde [mitochondrion] + NADH [mitochondrion] → isobutanol [mitochondrion] + NAD [mitochondrion] | several | 1.1.1.1 | YALI0E17787g | 12499363
y000186_EXP_1: aldehyde dehydrogenase (tryptophol, NAD) | 0.00624241 prot_Q6CGX5 + H+ + indol-3-ylacetaldehyde + NADH → NAD + tryptophol | cytoplasm | 1.1.1.-, 1.1.1.1, 1.1.1.284 | YALI0A15147g | 12702265
y000186_EXP_2: aldehyde dehydrogenase (tryptophol, NAD) | 0.00625338 prot_Q6CGT5 + H+ + indol-3-ylacetaldehyde + NADH → NAD + tryptophol | cytoplasm | 1.1.1.-, 1.1.1.1, 1.1.1.284 | YALI0A16379g | 12702265
y000186_EXP_3: aldehyde dehydrogenase (tryptophol, NAD) | 0.00626569 prot_Q6C7T0 + H+ + indol-3-ylacetaldehyde + NADH → NAD + tryptophol | cytoplasm | 1.1.1.-, 1.1.1.1, 1.1.1.284 | YALI0D25630g | 12702265
y000186_EXP_4: aldehyde dehydrogenase (tryptophol, NAD) | 0.00633759 prot_Q6C6P0 + H+ + indol-3-ylacetaldehyde + NADH → NAD + tryptophol | cytoplasm | 1.1.1.-, 1.1.1.1, 1.1.1.284 | YALI0E07766g | 12702265
y000186_EXP_5: aldehyde dehydrogenase (tryptophol, NAD) | 0.00629725 prot_F2Z678 + H+ + indol-3-ylacetaldehyde + NADH → NAD + tryptophol | cytoplasm | 1.1.1.-, 1.1.1.1, 1.1.1.284 | YALI0E17787g | 12702265
y000186_EXP_6: aldehyde dehydrogenase (tryptophol, NAD) | 0.32533 prot_Q6C297 + H+ + indol-3-ylacetaldehyde + NADH → NAD + tryptophol | cytoplasm | 1.1.1.-, 1.1.1.1, 1.1.1.284 | YALI0F09603g | 12702265
y000187_EXP_1: aldehyde dehydrogenase (tryptophol, NAD) | 0.00624241 prot_Q6CGX5 [cytoplasm] + H+ [mitochondrion] + indol-3-ylacetaldehyde [mitochondrion] + NADH [mitochondrion] → NAD [mitochondrion] + tryptophol [mitochondrion] | several | 1.1.1.1 | YALI0A15147g | 12499363
y000187_EXP_2: aldehyde dehydrogenase (tryptophol, NAD) | 0.00625338 prot_Q6CGT5 [cytoplasm] + H+ [mitochondrion] + indol-3-ylacetaldehyde [mitochondrion] + NADH [mitochondrion] → NAD [mitochondrion] + tryptophol [mitochondrion] | several | 1.1.1.1 | YALI0A16379g | 12499363
y000187_EXP_3: aldehyde dehydrogenase (tryptophol, NAD) | 0.00626569 prot_Q6C7T0 [cytoplasm] + H+ [mitochondrion] + indol-3-ylacetaldehyde [mitochondrion] + NADH [mitochondrion] → NAD [mitochondrion] + tryptophol [mitochondrion] | several | 1.1.1.1 | YALI0D25630g | 12499363
y000187_EXP_4: aldehyde dehydrogenase (tryptophol, NAD) | 0.00633759 prot_Q6C6P0 [cytoplasm] + H+ [mitochondrion] + indol-3-ylacetaldehyde [mitochondrion] + NADH [mitochondrion] → NAD [mitochondrion] + tryptophol [mitochondrion] | several | 1.1.1.1 | YALI0E07766g | 12499363
y000187_EXP_5: aldehyde dehydrogenase (tryptophol, NAD) | 0.00629725 prot_F2Z678 [cytoplasm] + H+ [mitochondrion] + indol-3-ylacetaldehyde [mitochondrion] + NADH [mitochondrion] → NAD [mitochondrion] + tryptophol [mitochondrion] | several | 1.1.1.1 | YALI0E17787g | 12499363
y000201_EXP_1: Aminobutyraldehyde dehydrogenase | 0.471204 prot_Q6CD79 [cytoplasm] + 4-aminobutanal [mitochondrion] + H2O [mitochondrion] + NAD [mitochondrion] → gamma-aminobutyrate [mitochondrion] + 2 H+ [mitochondrion] + NADH [mitochondrion] | several | 1.2.1.5 | YALI0C03025g | -
y000201_EXP_2: Aminobutyraldehyde dehydrogenase | 1.49805 prot_Q6C9V7 [cytoplasm] + 4-aminobutanal [mitochondrion] + H2O [mitochondrion] + NAD [mitochondrion] → gamma-aminobutyrate [mitochondrion] + 2 H+ [mitochondrion] + NADH [mitochondrion] | several | 1.2.1.5 | YALI0D07942g | -
y000201_EXP_3: Aminobutyraldehyde dehydrogenase | 4.99168 prot_Q6C7J6 [cytoplasm] + 4-aminobutanal [mitochondrion] + H2O [mitochondrion] + NAD [mitochondrion] → gamma-aminobutyrate [mitochondrion] + 2 H+ [mitochondrion] + NADH [mitochondrion] | several | 1.2.1.5 | YALI0E00264g | -
y000201_EXP_4: Aminobutyraldehyde dehydrogenase | 1.03007 prot_Q6C2W9 [cytoplasm] + 4-aminobutanal [mitochondrion] + H2O [mitochondrion] + NAD [mitochondrion] → gamma-aminobutyrate [mitochondrion] + 2 H+ [mitochondrion] + NADH [mitochondrion] | several | 1.2.1.5 | YALI0F04444g | -
y000443: formaldehyde dehydrogenase | 0.467364 prot_Q6C297 + formaldehyde + glutathione + NAD → H+ + NADH + S-formylglutathione | cytoplasm | 1.1.1.-, 1.1.1.1, 1.1.1.284 | YALI0F09603g | -
y002242_EXP_1: acyl-CoA oxidase (palmitoleoyl-CoA) | 5.24704 prot_O74934 [cytoplasm] + oxygen [peroxisome] + palmitoleoyl-CoA [peroxisome] → hydrogen peroxide [peroxisome] + trans-2,cis-9-hexadecadienoyl-CoA [peroxisome] | several | 1.3.3.6 | YALI0E32835g | 12697341
y002242_EXP_2: acyl-CoA oxidase (palmitoleoyl-CoA) | 0.714663 prot_Q6C6T0 [cytoplasm] + oxygen [peroxisome] + palmitoleoyl-CoA [peroxisome] → hydrogen peroxide [peroxisome] + trans-2,cis-9-hexadecadienoyl-CoA [peroxisome] | several | 1.3.3.6 | YALI0E06567g | 12697341
y002242_EXP_3: acyl-CoA oxidase (palmitoleoyl-CoA) | 1.26673 prot_O74936 [cytoplasm] + oxygen [peroxisome] + palmitoleoyl-CoA [peroxisome] → hydrogen peroxide [peroxisome] + trans-2,cis-9-hexadecadienoyl-CoA [peroxisome] | several | 1.3.3.6 | YALI0D24750g | 12697341
y002242_EXP_4: acyl-CoA oxidase (palmitoleoyl-CoA) | 2.37085 prot_F2Z630 [cytoplasm] + oxygen [peroxisome] + palmitoleoyl-CoA [peroxisome] → hydrogen peroxide [peroxisome] + trans-2,cis-9-hexadecadienoyl-CoA [peroxisome] | several | 1.3.3.6 | YALI0C23859g | 12697341